One subsystem of CAG-269_sp904419495 (ParkinsonLab/Chicken_microbiome), a genome-scale metabolic model of an organism or community that the file does not name: 3 reactions and 1 gene.

- UDP-glucose <-> UDP-galactose in the cytosol. UDPglucose 4-epimerase (EC 5.1.3.2), encoded by k141_318_3533_4519.
- UDP-N-acetylglucosamine <-> UDP-N-acetyl-D-galactosamine in the cytosol. UDP-N-acetyl-D-glucosamine 4-epimerase (EC 5.1.3.2), encoded by k141_318_3533_4519.
- dTDPglucose <-> dTDP-galactose in the cytosol. dTDPglucose 4-epimerase (EC 5.1.3.2), encoded by k141_318_3533_4519.

Subsystem: UDP-alpha-D-galactose biosynthesis